One subsystem of AGORA 1.03 Clostridium difficile R20291, a genome-scale metabolic model of Clostridium difficile R20291: 30 reactions and 19 genes.

1. adenosylcobyric acid synthase (glutamine-hydrolysing), EC 6.3.5.10
   Adenosyl cobyrinate diamide + 4 ATP + 4 L-glutamine + 4 H2O -> adenosyl-cobyric acid + 4 ADP + 4 L-glutamate(1-) + 4 H+ + 4 phosphate  (cytosol)
   Genes: 645463.20.peg.3503

2. adenosylcobinamide-phosphate synthase, EC 6.3.1.10
   adenosyl-cobyric acid + 1-Aminopropan-2-ol + ATP -> Adenosyl cobinamide + ADP + H+ + phosphate  (cytosol)
   Genes: 645463.20.peg.3501

3. Adenosyl cobinamide kinase, EC 2.7.1.156
   Adenosyl cobinamide + ATP -> Adenosyl cobinamide phosphate + ADP + H+  (cytosol)
   Genes: 645463.20.peg.3506

4. Adenosyl cobinamide phosphate guanyltransferase, EC 2.7.7.62
   Adenosyl cobinamide phosphate + GTP + H+ -> Adenosine-GDP-cobinamide + Diphosphate  (cytosol)
   Genes: 645463.20.peg.3506

5. Adenosylcobalamin 5-phosphate synthase, EC 2.7.8.26
   Adenosine-GDP-cobinamide + N1-(alpha-D-ribosyl)-5,6-dimethylbenzimidazole -> Adenosylcobalamin + GMP + H+  (cytosol)
   Genes: 645463.20.peg.3505

6. Adenosyl cobinamide kinase (GTP)
   Adenosyl cobinamide + GTP -> Adenosyl cobinamide phosphate + GDP + H+  (cytosol)
   Genes: 645463.20.peg.3506

7. Cobinamide adenyltransferase, EC 2.5.1.17
   ATP + Cobinamide + H+ <-> Adenosyl cobinamide + triphosphate(5-)  (cytosol)

8. adenosylcobinamide-phosphate synthase, EC 6.3.1.10
   adenosyl-cobyric acid + D-1-Aminopropan-2-ol O-phosphate + ATP -> Adenosyl cobinamide phosphate + ADP + H+ + phosphate  (cytosol)
   Genes: 645463.20.peg.3501

9. precorrin-3B C17-methyltransferase, EC 2.1.1.131
   S-Adenosyl-L-methionine + cobalt-precorrin 3 -> S-Adenosyl-L-homocysteine + cobalt-precorrin 4  (cytosol)
   Genes: 645463.20.peg.3492

10. precorrin-4 C11-methyltransferase, EC 2.1.1.133
   S-Adenosyl-L-methionine + cobalt-precorrin 4 -> S-Adenosyl-L-homocysteine + cobalt-precorrin 5 + H+  (cytosol)
   Genes: 645463.20.peg.3494

11. precorrin-5 C1-methyltransferase, EC 2.1.1.-
   S-Adenosyl-L-methionine + cobalt-precorrin 5 + H2O -> acetaldehyde + S-Adenosyl-L-homocysteine + cobalt-precorrin 6 + H+  (cytosol)
   Genes: 645463.20.peg.3493

12. precorrin-6A reductase, EC 1.3.1.54
   cobalt-precorrin 6 + H+ + NADPH -> cobalt-dihydro-precorrin 6 + NADP+  (cytosol)
   Genes: 645463.20.peg.3491

13. precorrin-6Y C5,15-methyltransferase (decarboxylating), EC 2.1.1.132
   2 S-Adenosyl-L-methionine + cobalt-dihydro-precorrin 6 -> 2 S-Adenosyl-L-homocysteine + CO2 + cobalt-precorrin 8 + H+  (cytosol)
   Genes: 645463.20.peg.3495

14. precorrin-8X methylmutase, EC 5.4.99.60
   cobalt-precorrin 8 <-> Cobyrinate  (cytosol)
   Genes: 645463.20.peg.3498

15. Cob(II)yrinate a,c-diamide synthase (glutamine-hydrolysing)
   2 ATP + Cobyrinate + 2 L-glutamine + H2O -> 2 ADP + Cob(II)yrinate a,c diamide + 2 L-glutamate(1-) + H+ + Diphosphate  (cytosol)
   Genes: 645463.20.peg.3502

16. Oxygen Independent coproporphyrinogen-III oxidase, EC 1.3.98.3, 1.3.99.22
   2 S-Adenosyl-L-methionine + Coproporphyrinogen III -> 2 CO2 + 2 5-Deoxyadenosine + 2 L-methionine + Protoporphyrinogen IX  (cytosol)

17. protoporphyrinogen oxidase (anaerobic), EC 1.3.3.4
   3 Fumarate + Protoporphyrinogen IX -> Protoporphyrin + 3 Succinate  (cytosol)

18. L threonine kinase, EC 2.7.1.177
   ATP + L-threonine -> ADP + H+ + L-Threonine O-3-phosphate  (cytosol)
   Genes: 645463.20.peg.3499

19. threonine-phosphate decarboxylase
   H+ + L-Threonine O-3-phosphate -> D-1-Aminopropan-2-ol O-phosphate + CO2  (cytosol)
   Genes: 645463.20.peg.3500 or 645463.20.peg.2775

20. precorrin-3B C17-methyltransferase, EC 2.1.1.131
   S-Adenosyl-L-methionine + Precorrin 3B -> S-Adenosyl-L-homocysteine + 3 H+ + Precorrin 4  (cytosol)
   Genes: 645463.20.peg.3492

21. precorrin-4 C11-methyltransferase, EC 2.1.1.133
   S-Adenosyl-L-methionine + Precorrin 4 -> S-Adenosyl-L-homocysteine + H+ + Precorrin 5  (cytosol)
   Genes: 645463.20.peg.3494

22. precorrin-6A reductase, EC 1.3.1.54
   H+ + NADPH + Precorrin 6A -> NADP+ + Precorrin 6B  (cytosol)
   Genes: 645463.20.peg.3491

23. precorrin-6Y C5,15-methyltransferase (decarboxylating), EC 2.1.1.132
   2 S-Adenosyl-L-methionine + Precorrin 6B -> 2 S-Adenosyl-L-homocysteine + CO2 + 2 H+ + Precorrin 8  (cytosol)
   Genes: 645463.20.peg.3496 or 645463.20.peg.3495

24. precorrin-8X methylmutase, EC 5.4.99.61
   H+ + Precorrin 8 -> Hydrogenobyrinate  (cytosol)
   Genes: 645463.20.peg.3498

25. Hydrogenobyrinate  <=> Hydrogenobyrinate a,c diamide
   2 ATP + 2 L-glutamine + H2O + Hydrogenobyrinate -> 2 ADP + 2 L-glutamate(1-) + H+ + Hydrogenobyrinate a,c diamide + Diphosphate  (cytosol)
   Genes: 645463.20.peg.3502

26. alpha-ribazole 5-phosphate phosphatase, EC 3.1.3.73
   N1-(5-Phospho-alpha-D-ribosyl)-5,6-dimethylbenzimidazole + H2O -> phosphate + N1-(alpha-D-ribosyl)-5,6-dimethylbenzimidazole  (cytosol)
   Genes: 645463.20.peg.3504

27. uroporphyrinogen methyltransferase, EC 2.1.1.107
   2 S-Adenosyl-L-methionine + Uroporphyrinogen III -> 2 S-Adenosyl-L-homocysteine + dihydrosirohydrochlorin + H+  (cytosol)
   Genes: 645463.20.peg.3488

28. sirohydrochlorin dehydrogenase (NAD), EC 1.3.1.76
   dihydrosirohydrochlorin + NAD+ -> H+ + NADH + sirohydrochlorin  (cytosol)
   Genes: 645463.20.peg.3488 or 645463.20.peg.3486

29. sirohydrochlorin cobaltochelatase, irreversible
   Co2+ + sirohydrochlorin -> cobalt-precorrin 2 + H+  (cytosol)
   Genes: 645463.20.peg.3490

30. sirohydrochlorin ferrochelatase, EC 4.99.1.4
   Fe2+ + sirohydrochlorin -> 3 H+ + Siroheme  (cytosol)

Genes: 645463.20.peg.3506, 645463.20.peg.3501, 645463.20.peg.3503, 645463.20.peg.3505, 645463.20.peg.3492, 645463.20.peg.3494, 645463.20.peg.3493, 645463.20.peg.3495, 645463.20.peg.3491, 645463.20.peg.3498, 645463.20.peg.3502, 645463.20.peg.3499, 645463.20.peg.3496, 645463.20.peg.3504, 645463.20.peg.3490, 645463.20.peg.3488, 645463.20.peg.3486, 645463.20.peg.3500, 645463.20.peg.2775

Subsystem: Vitamin B12 metabolism